One carbon pool by folate in an organism or community that the file does not name
Subsystem of LF_bin_3_pep (JianfengLiu1/Biohydrogen_GEMs_iMeta), a genome-scale metabolic model of an organism or community that the file does not name. It holds 3 reactions and 3 genes.
The model file names no subsystems; reactions are grouped by the subsystem or pathway that their identifiers have in BiGG, VMH, KEGG or MetaCyc, so a group may be only a fragment of its pathway.

- 7,8-Dihydrofolate + H+ + Nicotinamide adenine dinucleotide - reduced -> Nicotinamide adenine dinucleotide + 5,6,7,8-Tetrahydrofolate in the cytosol. Dihydrofolate reductase (NAD+) (EC 1.5.1.3), no gene assigned.
- S Aminomethyldihydrolipoylprotein CH6NS2X + 5,6,7,8-Tetrahydrofolate -> Dihydrolipolprotein H2S2X + 5,10-Methylenetetrahydrofolate + Ammonium in the cytosol. Glycine cleavage complex (EC 2.1.2.10), encoded by LF_bin_3_GM001114 or LF_bin_3_GM001116.
- Reduced ferredoxin + 3 H+ + 5,10-Methylenetetrahydrofolate -> 5-Methyltetrahydrofolate + Oxidized ferredoxin in the cytosol. MRF, encoded by LF_bin_3_GM001290.